# Metabolic pathways - Delftia sp. HK171 (part 5 of 8)
KEGG pathway dhk01100
Organism: Delftia sp. HK171 (Prokaryotes > Bacteria > Betaproteobacteria > Delftia)
Projected from a reference pathway through KEGG orthologs, so not all of it need apply to this organism.

## Ubiquinone biosynthesis, prokaryotes, chorismate (+ polyprenyl-PP) => ubiquinol (module M00117, partly present)
(6) 2-Polyprenyl-6-methoxyphenol <=> 2-Methoxy-6-all-trans-polyprenyl-1,4-benzoquinol. Reaction R12658. No gene is listed for this step.
(7) 2-Methoxy-6-all-trans-polyprenyl-1,4-benzoquinol <=> 5-Methoxy-2-methyl-3-(all-trans-polyprenyl)benzene-1,4-diol. S-Adenosyl-L-methionine + 2-Methoxy-6-all-trans-polyprenyl-1,4-benzoquinol <=> S-Adenosyl-L-homocysteine + 5-Methoxy-2-methyl-3-(all-trans-polyprenyl)benzene-1,4-diol (R09737, EC 2.1.1.201). Catalysed by demethylmenaquinone methyltransferase / 2-methoxy-6-polyprenyl-1,4-benzoquinol methylase: BO996_25420.
(8) 5-Methoxy-2-methyl-3-(all-trans-polyprenyl)benzene-1,4-diol <=> 3-Demethylubiquinol. 5-Methoxy-2-methyl-3-(all-trans-polyprenyl)benzene-1,4-diol + Reduced acceptor + Oxygen <=> 3-Demethylubiquinol + Acceptor + H2O (R12067, EC 1.14.99.60). Catalysed by 3-demethoxyubiquinol 3-hydroxylase: BO996_26575.
(9) 3-Demethylubiquinol <=> Ubiquinol. S-Adenosyl-L-methionine + 3-Demethylubiquinol <=> S-Adenosyl-L-homocysteine + Ubiquinol (R12657, EC 2.1.1.64). Catalysed by 2-polyprenyl-6-hydroxyphenyl methylase / 3-demethylubiquinone-9 3-methyltransferase: BO996_21425.

## Pyridoxal phosphate biosynthesis, erythrose-4P => pyridoxal-P (module M00124, partly present)
(1) D-Erythrose 4-phosphate <=> 4-Phospho-D-erythronate. Reaction R01825. No gene is listed for this step.
(2) 4-Phospho-D-erythronate <=> 2-Oxo-3-hydroxy-4-phosphobutanoate. Reaction R04210. No gene is listed for this step.
(3) 2-Oxo-3-hydroxy-4-phosphobutanoate <=> O-Phospho-4-hydroxy-L-threonine. O-Phospho-4-hydroxy-L-threonine + 2-Oxoglutarate <=> 2-Oxo-3-hydroxy-4-phosphobutanoate + L-Glutamate (R05085, EC 2.6.1.52). Catalysed by phosphoserine aminotransferase: BO996_21440.
(4) O-Phospho-4-hydroxy-L-threonine <=> 2-Amino-3-oxo-4-phosphonooxybutyrate. O-Phospho-4-hydroxy-L-threonine + NAD+ <=> 2-Amino-3-oxo-4-phosphonooxybutyrate + NADH + H+ (R05681, EC 1.1.1.262). Catalysed by 4-hydroxythreonine-4-phosphate dehydrogenase: BO996_09115, BO996_22900, BO996_25650.
(5) 2-Amino-3-oxo-4-phosphonooxybutyrate <=> 3-Amino-2-oxopropyl phosphate. 2-Amino-3-oxo-4-phosphonooxybutyrate <=> 3-Amino-2-oxopropyl phosphate + CO2 (R07406, EC 1.1.1.262). Catalysed by 4-hydroxythreonine-4-phosphate dehydrogenase: BO996_09115, BO996_22900, BO996_25650.
(6) 3-Amino-2-oxopropyl phosphate <=> Pyridoxine phosphate. 3-Amino-2-oxopropyl phosphate + 1-Deoxy-D-xylulose 5-phosphate <=> Pyridoxine phosphate + Orthophosphate + 2 H2O (R05838, EC 2.6.99.2). Catalysed by pyridoxine 5-phosphate synthase: BO996_24290.
(7) Pyridoxine phosphate <=> Pyridoxal phosphate. Pyridoxine phosphate + Oxygen <=> Hydrogen peroxide + Pyridoxal phosphate (R00278, EC 1.4.3.5). Catalysed by pyridoxamine 5'-phosphate oxidase: BO996_18015.

## Tyrosine degradation, tyrosine => homogentisate (module M00044, partly present)
(1) L-Tyrosine <=> 3-(4-Hydroxyphenyl)pyruvate. Reaction R00734 (BO996_27015, BO996_02225, BO996_12940, BO996_25695, BO996_10105, BO996_18315), as in step 3 of module M00025.
(2) 3-(4-Hydroxyphenyl)pyruvate <=> Homogentisate. 3-(4-Hydroxyphenyl)pyruvate + Oxygen <=> Homogentisate + CO2 (R02521, EC 1.13.11.27). Catalysed by 4-hydroxyphenylpyruvate dioxygenase: BO996_20090, BO996_21885.
(3) Homogentisate <=> 4-Maleylacetoacetate. Reaction R02519. No gene is listed for this step.
(4) 4-Maleylacetoacetate <=> 4-Fumarylacetoacetate (R03181, EC 5.2.1.2). Catalysed by maleylacetoacetate isomerase: BO996_16270.
(5) 4-Fumarylacetoacetate <=> Acetoacetate + Fumarate. Acetoacetate + Fumarate <=> 4-Fumarylacetoacetate + H2O (R01364, EC 3.7.1.2). Catalysed by fumarylacetoacetase: BO996_09440; fumarylacetoacetate (FAA) hydrolase: BO996_05765.

## Homoprotocatechuate degradation, homoprotocatechuate => 2-oxohept-3-enedioate (module M00533, partly present)
(1) 3,4-Dihydroxyphenylacetate <=> 2-Hydroxy-5-carboxymethylmuconate semialdehyde. Reaction R03303. No gene is listed for this step.
(2) 2-Hydroxy-5-carboxymethylmuconate semialdehyde <=> 5-Carboxymethyl-2-hydroxymuconate. 2-Hydroxy-5-carboxymethylmuconate semialdehyde + NAD+ + H2O <=> 5-Carboxymethyl-2-hydroxymuconate + NADH + H+ (R04418, EC 1.1.1.312, 1.2.1.60). Catalysed by 5-carboxymethyl-2-hydroxymuconic-semialdehyde dehydrogenase: BO996_02460; 2-hydroxy-4-carboxymuconate semialdehyde hemiacetal dehydrogenase: BO996_20095.
(3) 5-Carboxymethyl-2-hydroxymuconate <=> 5-Carboxy-2-oxohept-3-enedioate (R04379, EC 5.3.3.10). Catalysed by 5-carboxymethyl-2-hydroxymuconate isomerase: BO996_02480, BO996_08665.
(4) 5-Carboxy-2-oxohept-3-enedioate <=> 2-Hydroxyhepta-2,4-dienedioate. 5-Carboxy-2-oxohept-3-enedioate <=> 2-Hydroxyhepta-2,4-dienedioate + CO2 (R04380, EC 4.1.1.68). Catalysed by 5-oxopent-3-ene-1,2,5-tricarboxylate decarboxylase / 2-hydroxyhepta-2,4-diene-1,7-dioate isomerase: BO996_02450, BO996_02455.
(5) 2-Hydroxyhepta-2,4-dienedioate <=> 2-Oxohept-3-enedioate. 2-Oxohept-3-enedioate <=> 2-Hydroxyhepta-2,4-dienedioate (R04134, EC 5.3.3.-). Catalysed by 5-oxopent-3-ene-1,2,5-tricarboxylate decarboxylase / 2-hydroxyhepta-2,4-diene-1,7-dioate isomerase: BO996_02450, BO996_02455.

## Purine degradation, xanthine => urea (module M00546, partly present)
(1) Xanthine <=> Urate. Reaction R02103 (BO996_17350, BO996_17355, BO996_27750, BO996_27745, BO996_17360), as in step 7 of module M00958.
(2) Urate <=> 5-Hydroxyisourate. Urate + NADH + H+ + Oxygen <=> 5-Hydroxyisourate + NAD+ + H2O (R09514, EC 1.14.13.113). Catalysed by FAD-dependent urate hydroxylase: BO996_00600.
(3) 5-Hydroxyisourate <=> 5-Hydroxy-2-oxo-4-ureido-2,5-dihydro-1H-imidazole-5-carboxylate. 5-Hydroxyisourate + H2O <=> 5-Hydroxy-2-oxo-4-ureido-2,5-dihydro-1H-imidazole-5-carboxylate (R06601, EC 3.5.2.17). Catalysed by 5-hydroxyisourate hydrolase: BO996_09870.
(4) 5-Hydroxy-2-oxo-4-ureido-2,5-dihydro-1H-imidazole-5-carboxylate <=> (S)-Allantoin. Reaction R06604. No gene is listed for this step.
(5) (S)-Allantoin <=> Allantoate. (S)-Allantoin + H2O <=> Allantoate (R02425, EC 3.5.2.5). Catalysed by allantoinase: BO996_09805.
(6) Allantoate <=> Urea. Reaction R02422. No gene is listed for this step.

## Molybdenum cofactor biosynthesis, GTP => molybdenum cofactor (module M00880, partly present)
(1) GTP <=> (8S)-3',8-Cyclo-7,8-dihydroguanosine 5'-triphosphate. GTP + S-Adenosyl-L-methionine + Reduced acceptor <=> (8S)-3',8-Cyclo-7,8-dihydroguanosine 5'-triphosphate + 5'-Deoxyadenosine + L-Methionine + Acceptor (R09394, EC 4.1.99.22). Catalysed by GTP 3',8-cyclase: BO996_22365.
(2) (8S)-3',8-Cyclo-7,8-dihydroguanosine 5'-triphosphate <=> Precursor Z. Reaction R11372. No gene is listed for this step.
(3) Precursor Z <=> Molybdopterin. Precursor Z + 2 Thiocarboxy-[sulfur-carrier protein] <=> Molybdopterin + 2 Sulfur-carrier protein (R09395, EC 2.8.1.12). Catalysed by molybdopterin synthase catalytic subunit: BO996_24045.
(4) Molybdopterin <=> Adenylated molybdopterin. ATP + Molybdopterin <=> Diphosphate + Adenylated molybdopterin (R09726, EC 2.7.7.75). Catalysed by molybdopterin adenylyltransferase: BO996_10800.
(5) Adenylated molybdopterin <=> Molybdoenzyme molybdenum cofactor. Adenylated molybdopterin + Molybdate <=> Molybdoenzyme molybdenum cofactor + AMP + H2O (R09735, EC 2.10.1.1). Catalysed by molybdopterin molybdotransferase: BO996_22375, BO996_24080.

## GABA (gamma-Aminobutyrate) shunt (module M00027, partly present)
(1) L-Glutamate <=> 4-Aminobutanoate. Reaction R00261. No gene is listed for this step.
(2) 4-Aminobutanoate <=> Succinate semialdehyde. 4-Aminobutanoate + 2-Oxoglutarate <=> Succinate semialdehyde + L-Glutamate (R01648, EC 2.6.1.19). Catalysed by 4-aminobutyrate aminotransferase: BO996_23245; 4-aminobutyrate aminotransferase / (S)-3-amino-2-methylpropionate transaminase / 5-aminovalerate transaminase: BO996_02310.
(3) Succinate semialdehyde <=> Succinate. Succinate semialdehyde + NAD+ + H2O <=> Succinate + NADH + H+ (R00713, EC 1.2.1.16). Catalysed by succinate-semialdehyde dehydrogenase / glutarate-semialdehyde dehydrogenase: gabD (BO996_02490), gabD (BO996_10935), gabD (BO996_23250), BO996_26745. Alternatively: Succinate semialdehyde + NADP+ + H2O <=> Succinate + NADPH + H+ (R00714, EC 1.2.1.16, 1.2.1.79). Catalysed by succinate-semialdehyde dehydrogenase / glutarate-semialdehyde dehydrogenase: gabD, BO996_26745.

## C1-unit interconversion, prokaryotes (module M00140, partly present)
(1) Tetrahydrofolate <=> 5,10-Methylenetetrahydrofolate. Reaction R00945 (glyA, BO996_16890), as in step 6 of module M00532.
(2) 5,10-Methylenetetrahydrofolate <=> 5,10-Methenyltetrahydrofolate. 5,10-Methylenetetrahydrofolate + NADP+ <=> 5,10-Methenyltetrahydrofolate + NADPH (R01220, EC 1.5.1.5). Catalysed by methylenetetrahydrofolate dehydrogenase (NADP+) / methenyltetrahydrofolate cyclohydrolase: BO996_18200.
(3) 5,10-Methenyltetrahydrofolate <=> 10-Formyltetrahydrofolate. 5,10-Methenyltetrahydrofolate + H2O <=> 10-Formyltetrahydrofolate + H+ (R01655, EC 3.5.4.9). Catalysed by methylenetetrahydrofolate dehydrogenase (NADP+) / methenyltetrahydrofolate cyclohydrolase: BO996_18200.
(4) 10-Formyltetrahydrofolate <=> Tetrahydrofolate. Reaction R00943. No gene is listed for this step.

## Isoleucine biosynthesis, pyruvate => 2-oxobutanoate (module M00535, partly present)
(1) Pyruvate <=> (R)-2-Methylmalate. Reaction R07399. No gene is listed for this step.
(2) (R)-2-Methylmalate <=> 2-Methylmaleate. (R)-2-Methylmalate <=> 2-Methylmaleate + H2O (R03896, EC 4.2.1.35). Catalysed by 3-isopropylmalate/(R)-2-methylmalate dehydratase large subunit: BO996_24175; 3-isopropylmalate/(R)-2-methylmalate dehydratase small subunit: BO996_24185.
(3) 2-Methylmaleate <=> D-erythro-3-Methylmalate. 2-Methylmaleate + H2O <=> D-erythro-3-Methylmalate (R03898, EC 4.2.1.35). Catalysed by 3-isopropylmalate/(R)-2-methylmalate dehydratase large subunit: BO996_24175; 3-isopropylmalate/(R)-2-methylmalate dehydratase small subunit: BO996_24185.
(4) D-erythro-3-Methylmalate <=> 2-Oxobutanoate. 2-Oxobutanoate + CO2 + NADH + H+ <=> D-erythro-3-Methylmalate + NAD+ (R00994, EC 1.1.1.85). Catalysed by 3-isopropylmalate dehydrogenase: BO996_24190.

## Thiamine salvage pathway, HMP/HET => TMP (module M00899, partly present)
(1) 5-(2-Hydroxyethyl)-4-methylthiazole <=> 4-Methyl-5-(2-phosphooxyethyl)thiazole. Reaction R04448. No gene is listed for this step.
(2) New starting compound: 4-Amino-5-hydroxymethyl-2-methylpyrimidine <=> 4-Amino-2-methyl-5-(phosphooxymethyl)pyrimidine. ATP + 4-Amino-5-hydroxymethyl-2-methylpyrimidine <=> ADP + 4-Amino-2-methyl-5-(phosphooxymethyl)pyrimidine (R03471, EC 2.7.1.49). Catalysed by hydroxymethylpyrimidine/phosphomethylpyrimidine kinase: BO996_07875, BO996_15105.
(3) 4-Amino-2-methyl-5-(phosphooxymethyl)pyrimidine <=> 4-Amino-5-hydroxymethyl-2-methylpyrimidine diphosphate. Reaction R04509 (BO996_07875, BO996_15105), as in step 7 of module M00895.
(4) 4-Amino-5-hydroxymethyl-2-methylpyrimidine diphosphate + 4-Methyl-5-(2-phosphooxyethyl)thiazole <=> Thiamin monophosphate. 4-Amino-5-hydroxymethyl-2-methylpyrimidine diphosphate + 4-Methyl-5-(2-phosphooxyethyl)thiazole <=> Diphosphate + Thiamin monophosphate (R03223, EC 2.5.1.3). Catalysed by thiamine-phosphate pyrophosphorylase: BO996_15085.

## C10-C20 isoprenoid biosynthesis, bacteria (module M00364, partly present)
(1) Dimethylallyl diphosphate + Isopentenyl diphosphate <=> Geranyl diphosphate. Dimethylallyl diphosphate + Isopentenyl diphosphate <=> Diphosphate + Geranyl diphosphate (R01658, EC 2.5.1.1). Catalysed by farnesyl diphosphate synthase: BO996_10455.
(2) Geranyl diphosphate + Isopentenyl diphosphate <=> trans,trans-Farnesyl diphosphate. Geranyl diphosphate + Isopentenyl diphosphate <=> Diphosphate + trans,trans-Farnesyl diphosphate (R02003, EC 2.5.1.10). Catalysed by farnesyl diphosphate synthase: BO996_10455.
(3) trans,trans-Farnesyl diphosphate + Isopentenyl diphosphate <=> Geranylgeranyl diphosphate. Reaction R02061. No gene is listed for this step.

## Propanoyl-CoA metabolism, propanoyl-CoA => succinyl-CoA (module M00741, partly present)
(1) Propanoyl-CoA <=> (S)-Methylmalonyl-CoA. ATP + Propanoyl-CoA + HCO3- <=> ADP + Orthophosphate + (S)-Methylmalonyl-CoA (R01859, EC 6.4.1.3). Catalysed by propionyl-CoA carboxylase alpha subunit: BO996_17070; propionyl-CoA carboxylase beta subunit: BO996_17065; acetyl-CoA/propionyl-CoA/long-chain acyl-CoA carboxylase, biotin carboxylase, biotin carboxyl carrier protein: BO996_26790.
(2) (S)-Methylmalonyl-CoA <=> (R)-Methylmalonyl-CoA. Reaction R02765. No gene is listed for this step.
(3) (R)-Methylmalonyl-CoA <=> Succinyl-CoA (R00833, EC 5.4.99.2). Catalysed by methylmalonyl-CoA mutase: BO996_17055.

## GDP-DDmanHep biosynthesis, sedoheptulose-7P => GDP-DDmanHep (module M01028, partly present)
(1) Sedoheptulose 7-phosphate <=> D-glycero-alpha-D-manno-Heptose 7-phosphate (R09769, EC 5.3.1.28). Catalysed by D-sedoheptulose 7-phosphate isomerase: BO996_05400.
(2) D-glycero-alpha-D-manno-Heptose 7-phosphate <=> D-glycero-alpha-D-manno-Heptose 1,7-bisphosphate. Reaction R09770. No gene is listed for this step.
(3) D-glycero-alpha-D-manno-Heptose 1,7-bisphosphate <=> D-glycero-alpha-D-manno-Heptose 1-phosphate. D-glycero-alpha-D-manno-Heptose 1,7-bisphosphate + H2O <=> D-glycero-alpha-D-manno-Heptose 1-phosphate + Orthophosphate (R09771, EC 3.1.3.83). Catalysed by D-glycero-D-manno-heptose 1,7-bisphosphate phosphatase: BO996_06570.
(4) D-glycero-alpha-D-manno-Heptose 1-phosphate <=> GDP-D-glycero-alpha-D-manno-heptose. Reaction R09772. No gene is listed for this step.

## Dimethylsulfoniopropionate (DMSP) degradation, demethylation pathway, DMSP => methanethiol (module M00990, partly present)
(1) S,S-Dimethyl-beta-propiothetin <=> 3-(Methylthio)propanoate. Reaction R10333. No gene is listed for this step.
(2) 3-(Methylthio)propanoate <=> 3-(Methylthio)propanoyl-CoA. ATP + 3-(Methylthio)propanoate + CoA <=> AMP + Diphosphate + 3-(Methylthio)propanoyl-CoA (R10820, EC 6.2.1.44). Catalysed by 3-(methylthio)propionyl---CoA ligase: BO996_15165, BO996_22020, BO996_23195.
(3) 3-(Methylthio)propanoyl-CoA <=> 3-(Methylthio)acryloyl-CoA. 3-(Methylthio)propanoyl-CoA + Acceptor <=> 3-(Methylthio)acryloyl-CoA + Reduced acceptor (R11130, EC 1.3.99.41). Catalysed by 3-(methylsulfanyl)propanoyl-CoA dehydrogenase: BO996_06815, BO996_11180.
(4) 3-(Methylthio)acryloyl-CoA <=> Methanethiol + Acetaldehyde. Reaction R10936. No gene is listed for this step.

## Further reactions
* (25R)-3alpha,7alpha,12alpha-Trihydroxy-5beta-cholestan-26-oyl-CoA <=> (25S)-3alpha,7alpha,12alpha-Trihydroxy-5beta-cholestan-26-oyl-CoA (R08734, EC 5.1.99.4). Catalysed by alpha-methylacyl-CoA racemase: BO996_03540, BO996_22025.
* (25R)-3alpha,7alpha-Dihydroxy-5beta-cholestanoyl-CoA <=> (25S)-3alpha,7alpha-Dihydroxy-5beta-cholestanoyl-CoA (R08739, EC 5.1.99.4). Catalysed by alpha-methylacyl-CoA racemase: BO996_03540, BO996_22025.
* 3-Hydroxypropionyl-CoA <=> Propenoyl-CoA. 3-Hydroxypropionyl-CoA <=> Propenoyl-CoA + H2O (R03045, EC 4.2.1.17). Catalysed by enoyl-CoA hydratase: BO996_07690.
* Propenoyl-CoA <=> Propanoyl-CoA. Propanoyl-CoA + NADP+ <=> Propenoyl-CoA + NADPH + H+ (R00919, EC 1.3.1.-). Catalysed by acrylyl-CoA reductase (NADPH): BO996_06240.
* 3-Methylfumaryl-CoA <=> (3S)-Citramalyl-CoA. 3-Methylfumaryl-CoA + H2O <=> (3S)-Citramalyl-CoA (R09282, EC 4.2.1.153). Catalysed by 3-methylfumaryl-CoA hydratase: BO996_02000.
* 2-Hydroxymuconate <=> gamma-Oxalocrotonate (R03966, EC 5.3.2.6). Catalysed by 4-oxalocrotonate tautomerase: BO996_03380.
* 2-Hydroxy-5-methyl-cis,cis-muconate <=> 2-Oxo-5-methyl-cis-muconate (R05389, EC 5.3.2.6). Catalysed by 4-oxalocrotonate tautomerase: BO996_03380.
* 3-Oxo-OPC8-CoA <=> OPC6-CoA. OPC6-CoA + Acetyl-CoA <=> CoA + 3-Oxo-OPC8-CoA (R07891, EC 2.3.1.16). Catalysed by acetyl-CoA acyltransferase: BO996_07100, BO996_15210, BO996_21985, BO996_03555, BO996_06830.
* 3-Oxo-OPC6-CoA <=> OPC4-CoA. OPC4-CoA + Acetyl-CoA <=> CoA + 3-Oxo-OPC6-CoA (R07895, EC 2.3.1.16). Catalysed by acetyl-CoA acyltransferase: BO996_07100, BO996_15210, BO996_21985, BO996_03555, BO996_06830.
* 3-Oxo-OPC4-CoA <=> (+)-7-Isojasmonic acid CoA. (+)-7-Isojasmonic acid CoA + Acetyl-CoA <=> CoA + 3-Oxo-OPC4-CoA (R07899, EC 2.3.1.16). Catalysed by acetyl-CoA acyltransferase: BO996_07100, BO996_15210, BO996_21985, BO996_03555, BO996_06830.
* Acetoacetyl-CoA <=> (R)-3-Hydroxybutanoyl-CoA. (R)-3-Hydroxybutanoyl-CoA + NADP+ <=> Acetoacetyl-CoA + NADPH + H+ (R01977, EC 1.1.1.36). Catalysed by acetoacetyl-CoA reductase: BO996_16295.
* 2-Oxoglutarate <=> L-Glutamate. L-Glutamate + NADP+ + H2O <=> 2-Oxoglutarate + Ammonia + NADPH + H+ (R00248, EC 1.4.1.13, 1.4.1.3, 1.4.1.4). Catalysed by glutamate dehydrogenase (NAD(P)+): BO996_01940; glutamate dehydrogenase (NADP+): BO996_23710; glutamate synthase (NADPH) large chain: BO996_25880; glutamate synthase (NADPH) small chain: gltD (BO996_25875).
* D-Erythrose 4-phosphate + Glycerone phosphate <=> Sedoheptulose 1,7-bisphosphate. Sedoheptulose 1,7-bisphosphate <=> Glycerone phosphate + D-Erythrose 4-phosphate (R01829, EC 4.1.2.13). Catalysed by fructose-bisphosphate aldolase, class II: BO996_04735.
* Geranylgeranyl diphosphate <=> Prephytoene diphosphate. 2 Geranylgeranyl diphosphate <=> Diphosphate + Prephytoene diphosphate (R02065, EC 2.5.1.32). Catalysed by 15-cis-phytoene synthase: BO996_12120.
* Prephytoene diphosphate <=> 15-cis-Phytoene. Prephytoene diphosphate <=> Diphosphate + 15-cis-Phytoene (R04218, EC 2.5.1.32). Catalysed by 15-cis-phytoene synthase: BO996_12120.
* 5-Methylphenazine-1-carboxylate <=> Pyocyanine. 5-Methylphenazine-1-carboxylate + NADH + Oxygen <=> Pyocyanine + NAD+ + CO2 + H2O (R11346, EC 1.14.13.218). Catalysed by 5-methylphenazine-1-carboxylate 1-monooxygenase: BO996_16805, BO996_19770.
* 5-Aminopentanoate <=> 5-Oxopentanoate. 5-Aminopentanoate + 2-Oxoglutarate <=> 5-Oxopentanoate + L-Glutamate (R02274, EC 2.6.1.48). Catalysed by 4-aminobutyrate aminotransferase / (S)-3-amino-2-methylpropionate transaminase / 5-aminovalerate transaminase: BO996_02310.
* 5-Oxopentanoate <=> Glutarate. 5-Oxopentanoate + NAD+ + H2O <=> Glutarate + NADH + H+ (R02401, EC 1.2.1.20). Catalysed by succinate-semialdehyde dehydrogenase / glutarate-semialdehyde dehydrogenase: gabD, BO996_26745.
* Glutarate <=> Glutaryl-CoA. Glutarate + Succinyl-CoA <=> Glutaryl-CoA + Succinate (R13035, EC 2.8.3.-). Catalysed by glutaryl-CoA transferase: BO996_02130, BO996_10275.
* 1,4-Dihydroxy-2-naphthoyl-CoA <=> 1,4-Dihydroxy-2-naphthoate. 1,4-Dihydroxy-2-naphthoyl-CoA + H2O <=> 1,4-Dihydroxy-2-naphthoate + CoA (R07262, EC 3.1.2.28). Catalysed by 1,4-dihydroxy-2-naphthoyl-CoA hydrolase: BO996_02585.
* L-Lysine <=> D-Lysine (R00460, EC 5.1.1.10). Catalysed by amino-acid racemase: BO996_20365.
* Delta1-Piperideine-2-carboxylate <=> L-Pipecolate. L-Pipecolate + NADP+ <=> Delta1-Piperideine-2-carboxylate + NADPH + H+ (R02203, EC 1.5.1.1). Catalysed by 1-piperideine-2-carboxylate/1-pyrroline-2-carboxylate reductase [NAD(P)H]: BO996_10010.
* L-2-Aminoadipate <=> 2-Oxoadipate. L-2-Aminoadipate + 2-Oxoglutarate <=> 2-Oxoadipate + L-Glutamate (R01939, EC 2.6.1.39). Catalysed by 2-aminoadipate transaminase: BO996_13060, BO996_26475.
* 2-Oxoadipate <=> (R)-2-Hydroxyglutarate. 2-Oxoadipate + Oxygen <=> (R)-2-Hydroxyglutarate + CO2 (R13011, EC 1.13.11.93). Catalysed by 2-oxoadipate dioxygenase/decarboxylase: BO996_26480.
* (R)-2-Hydroxyglutarate <=> 2-Oxoglutarate (R13036, EC 1.1.-.-). Catalysed by (R)-2-hydroxyglutarate dehydrogenase: BO996_20905.
* D-Glycerate <=> 2-Phospho-D-glycerate. D-Glycerate + ATP <=> 2-Phospho-D-glycerate + ADP (R08572, EC 2.7.1.165). Catalysed by glycerate 2-kinase: BO996_09830.
* Uridine <=> alpha-D-Ribose 1-phosphate. Uridine + Orthophosphate <=> Uracil + alpha-D-Ribose 1-phosphate (R01876, EC 2.4.2.2). Catalysed by purine/pyrimidine-nucleoside phosphorylase: BO996_21775.
* Demethylmenaquinol <=> Menaquinol. Demethylmenaquinol + S-Adenosyl-L-methionine <=> Menaquinol + S-Adenosyl-L-homocysteine (R09736, EC 2.1.1.163). Catalysed by demethylmenaquinone methyltransferase / 2-methoxy-6-polyprenyl-1,4-benzoquinol methylase: BO996_25420.
* trans-Cinnamate <=> cis-3-(3-Carboxyethenyl)-3,5-cyclohexadiene-1,2-diol. trans-Cinnamate + Oxygen + NADH + H+ <=> cis-3-(3-Carboxyethenyl)-3,5-cyclohexadiene-1,2-diol + NAD+ (R06783, EC 1.14.12.19). Catalysed by 3-phenylpropionate/trans-cinnamate dioxygenase ferredoxin reductase component: BO996_10970.
* trans-3-Hydroxycinnamate <=> trans-2,3-Dihydroxycinnamate. trans-3-Hydroxycinnamate + Oxygen + NADH + H+ <=> trans-2,3-Dihydroxycinnamate + H2O + NAD+ (R06787, EC 1.14.13.127). Catalysed by 3-(3-hydroxy-phenyl)propionate hydroxylase: BO996_00370, BO996_18345.
* p-Tolualdehyde <=> Toluate. p-Tolualdehyde + NADP+ + H2O <=> Toluate + NADPH + H+ (R05289, EC 1.2.1.28). Catalysed by benzaldehyde dehydrogenase (NAD): BO996_23480.
* 2-Methylbenzaldehyde <=> o-Toluate. 2-Methylbenzaldehyde + NADP+ + H2O <=> o-Toluate + NADPH + H+ (R05663, EC 1.2.1.28). Catalysed by benzaldehyde dehydrogenase (NAD): BO996_23480.
* 3-Methylbenzaldehyde <=> m-Methylbenzoate. 3-Methylbenzaldehyde + NADP+ + H2O <=> m-Methylbenzoate + NADPH + H+ (R05664, EC 1.2.1.28). Catalysed by benzaldehyde dehydrogenase (NAD): BO996_23480.
* Coproporphyrin III <=> Fe-coproporphyrin III. Fe-coproporphyrin III + 2 H+ <=> Coproporphyrin III + Fe2+ (R11329, EC 4.99.1.9). Catalysed by protoporphyrin/coproporphyrin ferrochelatase: BO996_12070.
* Oxaloacetate <=> L-Aspartate. L-Aspartate + 2-Oxoglutarate <=> Oxaloacetate + L-Glutamate (R00355, EC 2.6.1.1). Catalysed by aspartate aminotransferase: BO996_27015.
* Pyruvate <=> L-Alanine. L-Alanine + 2-Oxoglutarate <=> Pyruvate + L-Glutamate (R00258, EC 2.6.1.2). Catalysed by alanine-synthesizing transaminase: BO996_24100.
* N-Acetyl-L-citrulline <=> L-Citrulline. N-Acetyl-L-citrulline + H2O <=> Acetate + L-Citrulline (R09107, EC 3.5.1.16). Catalysed by acetylornithine deacetylase: BO996_01800, BO996_08000.
* Anthraniloyl-CoA <=> 2-Methylquinolin-4-ol. Anthraniloyl-CoA + 2 Malonyl-CoA <=> 2-Methylquinolin-4-ol + 3 CO2 + 3 CoA (R12049, EC 2.3.1.-). Catalysed by acyl carrier protein: BO996_14770, BO996_14775, BO996_24345.
* Indoleglycerol phosphate <=> Indole. Indoleglycerol phosphate <=> Indole + D-Glyceraldehyde 3-phosphate (R02340, EC 4.2.1.20). Catalysed by tryptophan synthase alpha chain: BO996_24220; tryptophan synthase beta chain: BO996_16745, BO996_24215.
* L-2-Amino-6-oxoheptanedioate <=> meso-2,6-Diaminoheptanedioate. meso-2,6-Diaminoheptanedioate + NADP+ + H2O <=> L-2-Amino-6-oxoheptanedioate + Ammonia + NADPH + H+ (R02755, EC 1.4.1.16). Catalysed by diaminopimelate dehydrogenase: BO996_11590.
* Acetate <=> Acetyl-CoA. ATP + Acetate + CoA <=> AMP + Diphosphate + Acetyl-CoA (R00235, EC 6.2.1.1). Catalysed by acetyl-CoA synthetase: BO996_08310, BO996_12685.
* D-Glucose 1-phosphate <=> UDP-glucose. UTP + D-Glucose 1-phosphate <=> Diphosphate + UDP-glucose (R00289, EC 2.7.7.9). Catalysed by UTP--glucose-1-phosphate uridylyltransferase: BO996_10325.
* L-Gulonate <=> L-Gulono-1,4-lactone. L-Gulono-1,4-lactone + H2O <=> L-Gulonate (R02933, EC 3.1.1.17). Catalysed by gluconolactonase: BO996_19060.
* 5,10-Methylenetetrahydrofolate <=> 5-Methyltetrahydrofolate. 5-Methyltetrahydrofolate + NAD+ <=> 5,10-Methylenetetrahydrofolate + NADH + H+ (R07168, EC 1.5.1.54). Catalysed by methylenetetrahydrofolate reductase (NADH): BO996_27785.
* L-4-Hydroxyphenylglycine + L-Arginine + L-Serine <=> Nocardicin G. 5 ATP + 3 L-4-Hydroxyphenylglycine + L-Arginine + L-Serine + H2O <=> 5 AMP + 5 Diphosphate + Nocardicin G + L-4-Hydroxyphenylglycyl-L-arginine (R10880). Catalysed by MbtH protein: BO996_21645.
* Thiamin monophosphate <=> Thiamine. Thiamin monophosphate + H2O <=> Thiamine + Orthophosphate (R02135, EC 3.1.3.1). Catalysed by alkaline phosphatase: BO996_25925, BO996_25930.
* 2-trans,6-trans-Farnesal <=> Farnesoic acid. 2-trans,6-trans-Farnesal + NAD+ + H2O <=> Farnesoic acid + NADH + H+ (R08146, EC 1.2.1.3). Catalysed by aldehyde dehydrogenase (NAD+): BO996_01315, BO996_22350.
* L-Threonine <=> 2-Oxobutanoate. L-Threonine <=> 2-Oxobutanoate + Ammonia (R00996, EC 4.3.1.19). Catalysed by threonine dehydratase: BO996_02415; L-serine/L-threonine ammonia-lyase: BO996_16210.
* S-Adenosyl-L-homocysteine <=> S-Ribosyl-L-homocysteine. S-Adenosyl-L-homocysteine + H2O <=> S-Ribosyl-L-homocysteine + Adenine (R00194, EC 3.2.2.9). Catalysed by adenosylhomocysteine nucleosidase: BO996_04845.
* 7,8-Dihydroneopterin 3'-triphosphate <=> 6-Pyruvoyltetrahydropterin. 7,8-Dihydroneopterin 3'-triphosphate <=> 6-Pyruvoyltetrahydropterin + Triphosphate (R04286, EC 4.2.3.12). Catalysed by 6-pyruvoyltetrahydropterin/6-carboxytetrahydropterin synthase: BO996_08690.
* Ammonia <=> L-Glutamine. ATP + L-Glutamate + Ammonia <=> ADP + Orthophosphate + L-Glutamine (R00253, EC 6.3.1.2). Catalysed by glutamine synthetase: BO996_23010.
* Very-long-chain acyl-CoA <=> Very-long-chain alpha-carboxyacyl-CoA. ATP + Very-long-chain acyl-CoA + HCO3- <=> ADP + Orthophosphate + Very-long-chain alpha-carboxyacyl-CoA (R13256, EC 6.4.1.-). Catalysed by acetyl-CoA/propionyl-CoA/long-chain acyl-CoA carboxylase, biotin carboxylase, biotin carboxyl carrier protein: BO996_26790.
* (2R)-3-Sulfolactate <=> 3-Sulfopyruvate. (2R)-3-Sulfolactate + NAD+ <=> 3-Sulfopyruvate + NADH + H+ (R07136, EC 1.1.1.37). Catalysed by malate dehydrogenase: BO996_11345.
* L-Arginine <=> L-Ornithine + Urea. L-Arginine + H2O <=> L-Ornithine + Urea (R00551, EC 3.5.3.1). Catalysed by arginase: BO996_03470.
* Sedoheptulose 7-phosphate <=> D-glycero-beta-D-manno-Heptose 7-phosphate (R05645, EC 5.3.1.28). Catalysed by D-sedoheptulose 7-phosphate isomerase: BO996_05400.
* D-glycero-beta-D-manno-Heptose 1,7-bisphosphate <=> D-glycero-beta-D-manno-Heptose 1-phosphate. D-glycero-beta-D-manno-Heptose 1,7-bisphosphate + H2O <=> D-glycero-beta-D-manno-Heptose 1-phosphate + Orthophosphate (R05647, EC 3.1.3.82). Catalysed by D-glycero-D-manno-heptose 1,7-bisphosphate phosphatase: BO996_06570.
* Propanoyl-CoA <=> Propenoyl-CoA. Electron-transferring flavoprotein + Propanoyl-CoA <=> Reduced electron-transferring flavoprotein + Propenoyl-CoA (R04432, EC 1.3.8.1). Catalysed by butyryl-CoA dehydrogenase: BO996_28105.
* 3-Oxopropanoate <=> Acetyl-CoA. 3-Oxopropanoate + CoA + NAD+ <=> Acetyl-CoA + CO2 + NADH + H+ (R00705, EC 1.2.1.18, 1.2.1.27). Catalysed by malonate-semialdehyde dehydrogenase (acetylating) / methylmalonate-semialdehyde dehydrogenase: BO996_04980, BO996_16790.
* 3-Oxopropanoate <=> Acetyl-CoA. 3-Oxopropanoate + CoA + NADP+ <=> Acetyl-CoA + CO2 + NADPH + H+ (R00706, EC 1.2.1.18). Catalysed by malonate-semialdehyde dehydrogenase (acetylating) / methylmalonate-semialdehyde dehydrogenase: BO996_04980, BO996_16790.
* Acetoacetate <=> (R)-3-Hydroxybutanoate. (R)-3-Hydroxybutanoate + NAD+ <=> Acetoacetate + NADH + H+ (R01361, EC 1.1.1.30). Catalysed by 3-hydroxybutyrate dehydrogenase: BO996_07745, BO996_09445, BO996_13170.
* 1-Dephospho-KDO2-lipid A <=> 1-PEtN-KDO2-lipid A. Phosphatidylethanolamine + 1-Dephospho-KDO2-lipid A <=> Diacylglycerol + 1-PEtN-KDO2-lipid A (R12202, EC 2.7.8.43). Catalysed by lipid A ethanolaminephosphotransferase: BO996_05845.
* L-Serine <=> Pyruvate. L-Serine <=> Pyruvate + Ammonia (R00220, EC 4.3.1.17, 4.3.1.19). Catalysed by threonine dehydratase: BO996_02415; L-serine/L-threonine ammonia-lyase: BO996_16210.
* 3-Aminopropanal <=> beta-Alanine. 3-Aminopropanal + NAD+ + H2O <=> beta-Alanine + NADH + H+ (R00904, EC 1.2.1.3). Catalysed by aldehyde dehydrogenase (NAD+): BO996_01315, BO996_22350.
* 8-Amino-7-(carboxyamino)nonanoate <=> Dethiobiotin. 8-Amino-7-(carboxyamino)nonanoate + ATP <=> Dethiobiotin + ADP + Orthophosphate (R12934, EC 6.3.3.3). Catalysed by dethiobiotin synthetase: BO996_08675.
* CDP-4-dehydro-6-deoxy-D-glucose <=> CDP-4-dehydro-3,6-dideoxy-D-glucose. CDP-4-dehydro-3,6-dideoxy-D-glucose + NAD+ + H2O <=> CDP-4-dehydro-6-deoxy-D-glucose + NADH + H+ (R03391, EC 1.17.1.1). Catalysed by CDP-4-dehydro-6-deoxyglucose reductase, E3: BO996_10205.
* CDP-4-dehydro-6-deoxy-D-glucose <=> CDP-4-dehydro-3,6-dideoxy-D-glucose. CDP-4-dehydro-3,6-dideoxy-D-glucose + NADP+ + H2O <=> CDP-4-dehydro-6-deoxy-D-glucose + NADPH + H+ (R03392, EC 1.17.1.1). Catalysed by CDP-4-dehydro-6-deoxyglucose reductase, E3: BO996_10205.
* L-Histidine <=> Hercynine. L-Histidine + 3 S-Adenosyl-L-methionine + H+ <=> Hercynine + 3 S-Adenosyl-L-homocysteine (R01169, EC 2.1.1.44). Catalysed by L-histidine Nalpha-methyltransferase: BO996_22075.
* S-Adenosyl-L-homocysteine <=> L-Homocysteine. S-Adenosyl-L-homocysteine + H2O <=> Adenosine + L-Homocysteine (R00192, EC 3.13.2.1). Catalysed by adenosylhomocysteinase: BO996_27795.
* 1D-myo-Inositol 3-phosphate <=> myo-Inositol. 1D-myo-Inositol 3-phosphate + H2O <=> myo-Inositol + Orthophosphate (R01187, EC 3.1.3.25). Catalysed by myo-inositol-1(or 4)-monophosphatase: BO996_10740.
* L-Arginine <=> Agmatine. L-Arginine <=> Agmatine + CO2 (R00566, EC 4.1.1.19). Catalysed by arginine decarboxylase: BO996_13650.
* N4-Acetylaminobutanal <=> 4-Acetamidobutanoate. N4-Acetylaminobutanal + NAD+ + H2O <=> 4-Acetamidobutanoate + NADH + H+ (R05050, EC 1.2.1.3). Catalysed by aldehyde dehydrogenase (NAD+): BO996_01315, BO996_22350.
* (S)-Malate <=> Pyruvate + CO2. (S)-Malate + NADP+ <=> Pyruvate + CO2 + NADPH + H+ (R00216, EC 1.1.1.40). Catalysed by malate dehydrogenase (oxaloacetate-decarboxylating)(NADP+): BO996_03135, BO996_09785.
* UDP-alpha-D-galactose <=> UDP-glucose. UDP-glucose <=> UDP-alpha-D-galactose (R00291, EC 5.1.3.2). Catalysed by UDP-glucose 4-epimerase: BO996_25825.
* 1-Acyl-sn-glycerol 3-phosphate <=> Phosphatidate. Phosphatidate + CoA <=> 1-Acyl-sn-glycerol 3-phosphate + Acyl-CoA (R02241, EC 2.3.1.51). Catalysed by 1-acyl-sn-glycerol-3-phosphate acyltransferase: BO996_06575, BO996_07935.
* 2,5-Dioxopentanoate <=> 2-Oxoglutarate. 2,5-Dioxopentanoate + NADP+ + H2O <=> 2-Oxoglutarate + NADPH + H+ (R00264, EC 1.2.1.3). Catalysed by aldehyde dehydrogenase (NAD+): BO996_01315, BO996_22350.
* (S)-1-Pyrroline-5-carboxylate <=> L-Proline. L-Proline + NAD+ <=> (S)-1-Pyrroline-5-carboxylate + NADH + H+ (R01248, EC 1.5.1.2). Catalysed by pyrroline-5-carboxylate reductase: BO996_05170.
* N6-Hydroxy-L-lysine <=> N6-Acetyl-N6-hydroxy-L-lysine. Acetyl-CoA + N6-Hydroxy-L-lysine <=> CoA + N6-Acetyl-N6-hydroxy-L-lysine (R03168, EC 2.3.1.102). Catalysed by acetyl CoA:N6-hydroxylysine acetyl transferase: BO996_21580.
* Prephenate <=> L-Arogenate. Oxaloacetate + L-Arogenate <=> L-Aspartate + Prephenate (R01731, EC 2.6.1.57). Catalysed by aromatic-amino-acid transaminase: BO996_10105, BO996_18315.
* Benzaldehyde <=> Benzoate. Benzaldehyde + NAD+ + H2O <=> Benzoate + NADH + H+ (R01419, EC 1.2.1.28). Catalysed by benzaldehyde dehydrogenase (NAD): BO996_23480.
* L-Ornithine <=> D-Ornithine (R00672, EC 5.1.1.10). Catalysed by amino-acid racemase: BO996_20365.
* L-Arogenate <=> L-Phenylalanine. L-Arogenate <=> L-Phenylalanine + H2O + CO2 (R00691, EC 4.2.1.51). Catalysed by chorismate mutase / prephenate dehydratase: BO996_21445.
* D-Arginine <=> 5-Guanidino-2-oxopentanoate. D-Arginine + Acceptor + H2O <=> 5-Guanidino-2-oxopentanoate + Ammonia + Reduced acceptor (R11018, EC 1.4.99.6). Catalysed by D-arginine dehydrogenase: BO996_02165, BO996_04170.
* UDP-N-acetyl-alpha-D-glucosamine <=> UDP-N-acetyl-D-mannosamine (R00420, EC 5.1.3.14). Catalysed by UDP-N-acetylglucosamine 2-epimerase (non-hydrolysing): BO996_13540, BO996_26130.
* Hexadecanoic acid <=> Palmitoyl-CoA. ATP + Hexadecanoic acid + CoA <=> AMP + Palmitoyl-CoA + Diphosphate (R01280, EC 6.2.1.3). Catalysed by long-chain-fatty-acid---CoA ligase: BO996_02860, BO996_03560, BO996_04700, BO996_04790, BO996_05445, BO996_05930, BO996_06445, BO996_14635, BO996_17045, BO996_20875.
